One subsystem of Prokaryote_Universal (emmamglass/reconstructor), a genome-scale metabolic model of an organism or community that the file does not name: 6 reactions.
The model file names no subsystems; reactions are grouped by the subsystem or pathway that their identifiers have in BiGG, VMH, KEGG or MetaCyc, so a group may be only a fragment of its pathway.

- H2O + (4R,7R)-4-Isopropenyl-7-methyl-2-oxo-oxepanone → H+ + (3R,6R)-6-hydroxy-3-(prop-1-en-2-yl)heptanoate in the cytosol. RXN-9394 (EC 3.1.1.83), no gene assigned.
- NAD + (3R,6R)-6-hydroxy-3-(prop-1-en-2-yl)heptanoate ⇌ NADH + H+ + (3R)-3-Isopropenyl-6-oxoheptanoate in the cytosol. RXN-9405, no gene assigned.
- ATP + CoA + (3R)-3-Isopropenyl-6-oxoheptanoate ⇌ ADP + Phosphate + (3R)-3-Isopropenyl-6-oxoheptanoyl-CoA in the cytosol. (3R)-3-isopropenyl-6-oxoheptanoate:CoA ligase (ADP-forming) (EC 6.2.1.-), no gene assigned.
- 2,6-dichloroindophenol + (-)-trans-Carveol → H+ + Carvol + Reduced 2,6-Dichlorophenolindophenol in the cytosol. (4R,6S)-trans-carveol dehydrogenase, no gene assigned.
- 2,6-dichloroindophenol + (4R,6R)-cis-Carveol → H+ + Carvol + Reduced 2,6-Dichlorophenolindophenol in the cytosol. (4R,6R)-cis-carveol dehydrogenase, no gene assigned.
- H2O + (3S,6R)-6-Isopropenyl-3-methyl-2-oxo-oxepanone ⇌ H+ + (5R)-6-hydroxy-5-isopropenyl-2-methylhexanoate in the cytosol. RXN-9436 (EC 3.1.1.83), no gene assigned.

Subsystem: (4R)-carveol and (4R)-dihydrocarveol degradation